Pathway: Fatty acid metabolism - Maioricimonas rarisocia
KEGG pathway mri01212
Organism: Maioricimonas rarisocia (Prokaryotes > Bacteria > Planctomycetota > Maioricimonas)
Derived from the reference map by orthology, which does not show that the pathway is active here.
Class: Pathway map

Fatty acid biosynthesis, elongation (module M00083, complete in this genome)
1) Acetyl-[acyl-carrier protein] + Malonyl-[acyl-carrier protein] => Acetoacetyl-[acp]. Acetyl-[acyl-carrier protein] + Malonyl-[acyl-carrier protein] <=> Acetoacetyl-[acp] + CO2 + Acyl-carrier protein (R04355, EC 2.3.1.179). Catalysed by 3-oxoacyl-[acyl-carrier-protein] synthase II: fabF_1 (Mal4_09330), fabF_2 (Mal4_09340), fabF_3 (Mal4_21070), fabF_4 (Mal4_26170), fabF_5 (Mal4_37770), fabF_6 (Mal4_40740), fabF_7 (Mal4_50370).
2) Acetoacetyl-[acp] => (3R)-3-Hydroxybutanoyl-[acyl-carrier protein]. (3R)-3-Hydroxybutanoyl-[acyl-carrier protein] + NADP+ <=> Acetoacetyl-[acp] + NADPH + H+ (R04533, EC 1.1.1.100). Catalysed by 3-oxoacyl-[acyl-carrier protein] reductase: fabG_2 (Mal4_13420), fabL_1 (Mal4_28140), fabG_7 (Mal4_40710), fabG_8 (Mal4_47220).
3) (3R)-3-Hydroxybutanoyl-[acyl-carrier protein] => But-2-enoyl-[acyl-carrier protein]. (3R)-3-Hydroxybutanoyl-[acyl-carrier protein] <=> But-2-enoyl-[acyl-carrier protein] + H2O (R04428, EC 4.2.1.59). Catalysed by 3-hydroxyacyl-[acyl-carrier-protein] dehydratase: fabZ_1 (Mal4_26930), fabZ_2 (Mal4_31400), fabZ_3 (Mal4_40700), fabZ_4 (Mal4_40730), fabZ_5 (Mal4_48950).
4) But-2-enoyl-[acyl-carrier protein] => Butyryl-[acp]. Butyryl-[acp] + NAD+ <=> But-2-enoyl-[acyl-carrier protein] + NADH + H+ (R04429, EC 1.3.1.9). Catalysed by enoyl-[acyl-carrier protein] reductase I: fabI_1 (Mal4_23090), fabI_2 (Mal4_24200). Alternatively: Butyryl-[acp] + NADP+ <=> But-2-enoyl-[acyl-carrier protein] + NADPH + H+ (R04430, EC 1.3.1.10, 1.3.1.104). Catalysed by enoyl-[acyl-carrier protein] reductase I: fabI_1, fabI_2; enoyl-[acyl-carrier protein] reductase III: fabL_2 (Mal4_48560).
5) Butyryl-[acp] + Malonyl-[acyl-carrier protein] => 3-Oxohexanoyl-[acp]. Butyryl-[acp] + Malonyl-[acyl-carrier protein] <=> 3-Oxohexanoyl-[acp] + CO2 + Acyl-carrier protein (R04952, EC 2.3.1.179). Catalysed by 3-oxoacyl-[acyl-carrier-protein] synthase II: fabF_1, fabF_2, fabF_3, fabF_4, fabF_5, fabF_6, fabF_7.
6) 3-Oxohexanoyl-[acp] => (3R)-3-Hydroxyhexanoyl-[acyl-carrier protein]. (3R)-3-Hydroxyhexanoyl-[acyl-carrier protein] + NADP+ <=> 3-Oxohexanoyl-[acp] + NADPH + H+ (R04953, EC 1.1.1.100). Catalysed by 3-oxoacyl-[acyl-carrier protein] reductase: fabG_2, fabL_1, fabG_7, fabG_8.
7) (3R)-3-Hydroxyhexanoyl-[acyl-carrier protein] => trans-Hex-2-enoyl-[acp]. (3R)-3-Hydroxyhexanoyl-[acyl-carrier protein] <=> trans-Hex-2-enoyl-[acp] + H2O (R04954, EC 4.2.1.59). Catalysed by 3-hydroxyacyl-[acyl-carrier-protein] dehydratase: fabZ_1, fabZ_2, fabZ_3, fabZ_4, fabZ_5.
8) trans-Hex-2-enoyl-[acp] => Hexanoyl-[acp]. Hexanoyl-[acp] + NAD+ <=> trans-Hex-2-enoyl-[acp] + NADH + H+ (R04955, EC 1.3.1.9). Catalysed by enoyl-[acyl-carrier protein] reductase I: fabI_1, fabI_2. Alternatively: Hexanoyl-[acp] + NADP+ <=> trans-Hex-2-enoyl-[acp] + NADPH + H+ (R04956, EC 1.3.1.10, 1.3.1.104). Catalysed by enoyl-[acyl-carrier protein] reductase I: fabI_1, fabI_2; enoyl-[acyl-carrier protein] reductase III: fabL_2.
9) Hexanoyl-[acp] + Malonyl-[acyl-carrier protein] => 3-Oxooctanoyl-[acp]. Hexanoyl-[acp] + Malonyl-[acyl-carrier protein] <=> 3-Oxooctanoyl-[acp] + CO2 + Acyl-carrier protein (R04957, EC 2.3.1.179). Catalysed by 3-oxoacyl-[acyl-carrier-protein] synthase II: fabF_1, fabF_2, fabF_3, fabF_4, fabF_5, fabF_6, fabF_7.
10) 3-Oxooctanoyl-[acp] => (3R)-3-Hydroxyoctanoyl-[acyl-carrier protein]. (3R)-3-Hydroxyoctanoyl-[acyl-carrier protein] + NADP+ <=> 3-Oxooctanoyl-[acp] + NADPH + H+ (R04536, EC 1.1.1.100). Catalysed by 3-oxoacyl-[acyl-carrier protein] reductase: fabG_2, fabL_1, fabG_7, fabG_8.
11) (3R)-3-Hydroxyoctanoyl-[acyl-carrier protein] => trans-Oct-2-enoyl-[acp]. (3R)-3-Hydroxyoctanoyl-[acyl-carrier protein] <=> trans-Oct-2-enoyl-[acp] + H2O (R04537, EC 4.2.1.59). Catalysed by 3-hydroxyacyl-[acyl-carrier-protein] dehydratase: fabZ_1, fabZ_2, fabZ_3, fabZ_4, fabZ_5.
12) trans-Oct-2-enoyl-[acp] => Octanoyl-[acp]. Octanoyl-[acp] + NAD+ <=> trans-Oct-2-enoyl-[acp] + NADH + H+ (R04958, EC 1.3.1.9). Catalysed by enoyl-[acyl-carrier protein] reductase I: fabI_1, fabI_2. Alternatively: Octanoyl-[acp] + NADP+ <=> trans-Oct-2-enoyl-[acp] + NADPH + H+ (R04959, EC 1.3.1.10, 1.3.1.104). Catalysed by enoyl-[acyl-carrier protein] reductase I: fabI_1, fabI_2; enoyl-[acyl-carrier protein] reductase III: fabL_2.
13) Octanoyl-[acp] + Malonyl-[acyl-carrier protein] => 3-Oxodecanoyl-[acp]. Octanoyl-[acp] + Malonyl-[acyl-carrier protein] <=> 3-Oxodecanoyl-[acp] + CO2 + Acyl-carrier protein (R04960, EC 2.3.1.179). Catalysed by 3-oxoacyl-[acyl-carrier-protein] synthase II: fabF_1, fabF_2, fabF_3, fabF_4, fabF_5, fabF_6, fabF_7.
14) 3-Oxodecanoyl-[acp] => (3R)-3-Hydroxydecanoyl-[acyl-carrier protein]. (3R)-3-Hydroxydecanoyl-[acyl-carrier protein] + NADP+ <=> 3-Oxodecanoyl-[acp] + NADPH (R04534, EC 1.1.1.100). Catalysed by 3-oxoacyl-[acyl-carrier protein] reductase: fabG_2, fabL_1, fabG_7, fabG_8.
15) (3R)-3-Hydroxydecanoyl-[acyl-carrier protein] => trans-Dec-2-enoyl-[acp]. (3R)-3-Hydroxydecanoyl-[acyl-carrier protein] <=> trans-Dec-2-enoyl-[acp] + H2O (R04535, EC 4.2.1.59). Catalysed by 3-hydroxyacyl-[acyl-carrier-protein] dehydratase: fabZ_1, fabZ_2, fabZ_3, fabZ_4, fabZ_5.
16) trans-Dec-2-enoyl-[acp] => Decanoyl-[acp]. Decanoyl-[acp] + NAD+ <=> trans-Dec-2-enoyl-[acp] + NADH + H+ (R04961, EC 1.3.1.9). Catalysed by enoyl-[acyl-carrier protein] reductase I: fabI_1, fabI_2. Alternatively: Decanoyl-[acp] + NADP+ <=> trans-Dec-2-enoyl-[acp] + NADPH + H+ (R04962, EC 1.3.1.10, 1.3.1.104). Catalysed by enoyl-[acyl-carrier protein] reductase I: fabI_1, fabI_2; enoyl-[acyl-carrier protein] reductase III: fabL_2.
17) Decanoyl-[acp] + Malonyl-[acyl-carrier protein] => 3-Oxododecanoyl-[acp]. Decanoyl-[acp] + Malonyl-[acyl-carrier protein] <=> 3-Oxododecanoyl-[acp] + CO2 + Acyl-carrier protein (R04963, EC 2.3.1.179). Catalysed by 3-oxoacyl-[acyl-carrier-protein] synthase II: fabF_1, fabF_2, fabF_3, fabF_4, fabF_5, fabF_6, fabF_7.
18) 3-Oxododecanoyl-[acp] => (3R)-3-Hydroxydodecanoyl-[acyl-carrier protein]. (3R)-3-Hydroxydodecanoyl-[acyl-carrier protein] + NADP+ <=> 3-Oxododecanoyl-[acp] + NADPH + H+ (R04964, EC 1.1.1.100). Catalysed by 3-oxoacyl-[acyl-carrier protein] reductase: fabG_2, fabL_1, fabG_7, fabG_8.
19) (3R)-3-Hydroxydodecanoyl-[acyl-carrier protein] => trans-Dodec-2-enoyl-[acp]. (3R)-3-Hydroxydodecanoyl-[acyl-carrier protein] <=> trans-Dodec-2-enoyl-[acp] + H2O (R04965, EC 4.2.1.59). Catalysed by 3-hydroxyacyl-[acyl-carrier-protein] dehydratase: fabZ_1, fabZ_2, fabZ_3, fabZ_4, fabZ_5.
20) trans-Dodec-2-enoyl-[acp] => Dodecanoyl-[acyl-carrier protein]. Dodecanoyl-[acyl-carrier protein] + NAD+ <=> trans-Dodec-2-enoyl-[acp] + NADH + H+ (R04724, EC 1.3.1.9). Catalysed by enoyl-[acyl-carrier protein] reductase I: fabI_1, fabI_2. Alternatively: Dodecanoyl-[acyl-carrier protein] + NADP+ <=> trans-Dodec-2-enoyl-[acp] + NADPH + H+ (R04725, EC 1.3.1.10, 1.3.1.104). Catalysed by enoyl-[acyl-carrier protein] reductase I: fabI_1, fabI_2; enoyl-[acyl-carrier protein] reductase III: fabL_2.
21) Dodecanoyl-[acyl-carrier protein] + Malonyl-[acyl-carrier protein] => 3-Oxotetradecanoyl-[acp]. Dodecanoyl-[acyl-carrier protein] + Malonyl-[acyl-carrier protein] <=> 3-Oxotetradecanoyl-[acp] + CO2 + Acyl-carrier protein (R04726, EC 2.3.1.179). Catalysed by 3-oxoacyl-[acyl-carrier-protein] synthase II: fabF_1, fabF_2, fabF_3, fabF_4, fabF_5, fabF_6, fabF_7.
22) 3-Oxotetradecanoyl-[acp] => (3R)-3-Hydroxytetradecanoyl-[acyl-carrier protein]. (3R)-3-Hydroxytetradecanoyl-[acyl-carrier protein] + NADP+ <=> 3-Oxotetradecanoyl-[acp] + NADPH + H+ (R04566, EC 1.1.1.100). Catalysed by 3-oxoacyl-[acyl-carrier protein] reductase: fabG_2, fabL_1, fabG_7, fabG_8.
23) (3R)-3-Hydroxytetradecanoyl-[acyl-carrier protein] => trans-Tetradec-2-enoyl-[acp]. (3R)-3-Hydroxytetradecanoyl-[acyl-carrier protein] <=> trans-Tetradec-2-enoyl-[acp] + H2O (R04568, EC 4.2.1.59). Catalysed by 3-hydroxyacyl-[acyl-carrier-protein] dehydratase: fabZ_1, fabZ_2, fabZ_3, fabZ_4, fabZ_5.
24) trans-Tetradec-2-enoyl-[acp] => Tetradecanoyl-[acp]. Tetradecanoyl-[acp] + NAD+ <=> trans-Tetradec-2-enoyl-[acp] + NADH + H+ (R04966, EC 1.3.1.9). Catalysed by enoyl-[acyl-carrier protein] reductase I: fabI_1, fabI_2. Alternatively: Tetradecanoyl-[acp] + NADP+ <=> trans-Tetradec-2-enoyl-[acp] + NADPH + H+ (R04967, EC 1.3.1.10, 1.3.1.104). Catalysed by enoyl-[acyl-carrier protein] reductase I: fabI_1, fabI_2; enoyl-[acyl-carrier protein] reductase III: fabL_2.
25) Tetradecanoyl-[acp] + Malonyl-[acyl-carrier protein] => 3-Oxohexadecanoyl-[acp]. Tetradecanoyl-[acp] + Malonyl-[acyl-carrier protein] <=> 3-Oxohexadecanoyl-[acp] + CO2 + Acyl-carrier protein (R04968, EC 2.3.1.179). Catalysed by 3-oxoacyl-[acyl-carrier-protein] synthase II: fabF_1, fabF_2, fabF_3, fabF_4, fabF_5, fabF_6, fabF_7.
26) 3-Oxohexadecanoyl-[acp] => (3R)-3-Hydroxypalmitoyl-[acyl-carrier protein]. (3R)-3-Hydroxypalmitoyl-[acyl-carrier protein] + NADP+ <=> 3-Oxohexadecanoyl-[acp] + NADPH + H+ (R04543, EC 1.1.1.100). Catalysed by 3-oxoacyl-[acyl-carrier protein] reductase: fabG_2, fabL_1, fabG_7, fabG_8.
27) (3R)-3-Hydroxypalmitoyl-[acyl-carrier protein] => trans-Hexadec-2-enoyl-[acp]. (3R)-3-Hydroxypalmitoyl-[acyl-carrier protein] <=> trans-Hexadec-2-enoyl-[acp] + H2O (R04544, EC 4.2.1.59). Catalysed by 3-hydroxyacyl-[acyl-carrier-protein] dehydratase: fabZ_1, fabZ_2, fabZ_3, fabZ_4, fabZ_5.
28) trans-Hexadec-2-enoyl-[acp] => Hexadecanoyl-[acp]. Hexadecanoyl-[acp] + NAD+ <=> trans-Hexadec-2-enoyl-[acp] + NADH + H+ (R04969, EC 1.3.1.9). Catalysed by enoyl-[acyl-carrier protein] reductase I: fabI_1, fabI_2. Alternatively: Hexadecanoyl-[acp] + NADP+ <=> trans-Hexadec-2-enoyl-[acp] + NADPH + H+ (R04970, EC 1.3.1.10, 1.3.1.104). Catalysed by enoyl-[acyl-carrier protein] reductase I: fabI_1, fabI_2; enoyl-[acyl-carrier protein] reductase III: fabL_2.

Fatty acid biosynthesis, initiation (module M00082, complete in this genome)
1) Acetyl-CoA => Malonyl-CoA. ATP + Acetyl-CoA + HCO3- <=> ADP + Orthophosphate + Malonyl-CoA (R00742, EC 6.4.1.2). Catalysed by acetyl-CoA carboxylase, biotin carboxylase subunit: accC (Mal4_28790); acetyl-CoA carboxylase carboxyl transferase subunit alpha: accA (Mal4_13600); acetyl-CoA carboxylase carboxyl transferase subunit beta: accD (Mal4_10440); acetyl-CoA carboxylase biotin carboxyl carrier protein: accB (Mal4_28780), Mal4_30880.
2) Malonyl-CoA => Malonyl-[acyl-carrier protein]. Malonyl-CoA + Acyl-carrier protein <=> CoA + Malonyl-[acyl-carrier protein] (R01626, EC 2.3.1.39). Catalysed by [acyl-carrier-protein] S-malonyltransferase: fabD (Mal4_22480).
3) From the substrate of step 1: Acetyl-CoA => Acetyl-[acyl-carrier protein]. Reaction R01624. No gene is listed for this step.
4) Acetyl-[acyl-carrier protein] + Malonyl-[acyl-carrier protein] => Acetoacetyl-[acp]. Reaction R04355 (fabF_1, fabF_2, fabF_3, fabF_4, fabF_5, fabF_6, fabF_7), as in step 1 of module M00083.
Alternative to steps 3-4: Acetyl-CoA + Malonyl-[acyl-carrier protein] => Acetoacetyl-[acp]. Acetyl-CoA + Malonyl-[acyl-carrier protein] <=> Acetoacetyl-[acp] + CoA + CO2 (R10707, EC 2.3.1.180). Catalysed by 3-oxoacyl-[acyl-carrier-protein] synthase III: fabH_1 (Mal4_21530), fabH_2 (Mal4_43920).

beta-Oxidation (module M00087, partly present)
1) Palmitoyl-CoA => trans-Hexadec-2-enoyl-CoA. Reaction R01279. No gene is listed for this step.
2) trans-Hexadec-2-enoyl-CoA <=> (S)-3-Hydroxyhexadecanoyl-CoA. (S)-3-Hydroxyhexadecanoyl-CoA <=> trans-Hexadec-2-enoyl-CoA + H2O (R04738, EC 4.2.1.17). Catalysed by 3-hydroxyacyl-CoA dehydrogenase / enoyl-CoA hydratase / 3-hydroxybutyryl-CoA epimerase: fadJ (Mal4_38570).
3) (S)-3-Hydroxyhexadecanoyl-CoA <=> 3-Oxopalmitoyl-CoA. (S)-3-Hydroxyhexadecanoyl-CoA + NAD+ <=> 3-Oxopalmitoyl-CoA + NADH + H+ (R04737, EC 1.1.1.35). Catalysed by 3-hydroxyacyl-CoA dehydrogenase / enoyl-CoA hydratase / 3-hydroxybutyryl-CoA epimerase: fadJ.
4) 3-Oxopalmitoyl-CoA <=> Tetradecanoyl-CoA + Acetyl-CoA. Tetradecanoyl-CoA + Acetyl-CoA <=> CoA + 3-Oxopalmitoyl-CoA (R03991, EC 2.3.1.16). Catalysed by acetyl-CoA acyltransferase: fadA (Mal4_38580).
5) Tetradecanoyl-CoA => trans-Tetradec-2-enoyl-CoA. Reaction R03990. No gene is listed for this step.
6) trans-Tetradec-2-enoyl-CoA <=> (S)-3-Hydroxytetradecanoyl-CoA. (S)-3-Hydroxytetradecanoyl-CoA <=> trans-Tetradec-2-enoyl-CoA + H2O (R04740, EC 4.2.1.17). Catalysed by 3-hydroxyacyl-CoA dehydrogenase / enoyl-CoA hydratase / 3-hydroxybutyryl-CoA epimerase: fadJ.
7) (S)-3-Hydroxytetradecanoyl-CoA <=> 3-Oxotetradecanoyl-CoA. (S)-3-Hydroxytetradecanoyl-CoA + NAD+ <=> 3-Oxotetradecanoyl-CoA + NADH (R04739, EC 1.1.1.35). Catalysed by 3-hydroxyacyl-CoA dehydrogenase / enoyl-CoA hydratase / 3-hydroxybutyryl-CoA epimerase: fadJ.
8) 3-Oxotetradecanoyl-CoA <=> Lauroyl-CoA + Acetyl-CoA. Lauroyl-CoA + Acetyl-CoA <=> CoA + 3-Oxotetradecanoyl-CoA (R03858, EC 2.3.1.16). Catalysed by acetyl-CoA acyltransferase: fadA.
9) Lauroyl-CoA => 2-trans-Dodecenoyl-CoA. Reaction R03857. No gene is listed for this step.
10) 2-trans-Dodecenoyl-CoA <=> (S)-3-Hydroxydodecanoyl-CoA. (S)-3-Hydroxydodecanoyl-CoA <=> 2-trans-Dodecenoyl-CoA + H2O (R04170, EC 4.2.1.17). Catalysed by 3-hydroxyacyl-CoA dehydrogenase / enoyl-CoA hydratase / 3-hydroxybutyryl-CoA epimerase: fadJ.
11) (S)-3-Hydroxydodecanoyl-CoA <=> 3-Oxododecanoyl-CoA. (S)-3-Hydroxydodecanoyl-CoA + NAD+ <=> 3-Oxododecanoyl-CoA + NADH + H+ (R04741, EC 1.1.1.35). Catalysed by 3-hydroxyacyl-CoA dehydrogenase / enoyl-CoA hydratase / 3-hydroxybutyryl-CoA epimerase: fadJ.
12) 3-Oxododecanoyl-CoA <=> Decanoyl-CoA + Acetyl-CoA. Decanoyl-CoA + Acetyl-CoA <=> CoA + 3-Oxododecanoyl-CoA (R04742, EC 2.3.1.16). Catalysed by acetyl-CoA acyltransferase: fadA.
13) Decanoyl-CoA => trans-Dec-2-enoyl-CoA. Reaction R04754. No gene is listed for this step.
14) trans-Dec-2-enoyl-CoA <=> (S)-Hydroxydecanoyl-CoA. (S)-Hydroxydecanoyl-CoA <=> trans-Dec-2-enoyl-CoA + H2O (R04744, EC 4.2.1.17). Catalysed by 3-hydroxyacyl-CoA dehydrogenase / enoyl-CoA hydratase / 3-hydroxybutyryl-CoA epimerase: fadJ.
15) (S)-Hydroxydecanoyl-CoA <=> 3-Oxodecanoyl-CoA. Reaction R04743. No gene is listed for this step.
16) 3-Oxodecanoyl-CoA <=> Octanoyl-CoA + Acetyl-CoA. Octanoyl-CoA + Acetyl-CoA <=> CoA + 3-Oxodecanoyl-CoA (R03778, EC 2.3.1.16). Catalysed by acetyl-CoA acyltransferase: fadA.
17) Octanoyl-CoA => trans-Oct-2-enoyl-CoA. Reaction R03777. No gene is listed for this step.
18) trans-Oct-2-enoyl-CoA <=> (S)-3-Hydroxyoctanoyl-CoA. (S)-3-Hydroxyoctanoyl-CoA <=> trans-Oct-2-enoyl-CoA + H2O (R04746, EC 4.2.1.17). Catalysed by 3-hydroxyacyl-CoA dehydrogenase / enoyl-CoA hydratase / 3-hydroxybutyryl-CoA epimerase: fadJ.
19) (S)-3-Hydroxyoctanoyl-CoA <=> 3-Oxooctanoyl-CoA. (S)-3-Hydroxyoctanoyl-CoA + NAD+ <=> 3-Oxooctanoyl-CoA + NADH + H+ (R04745, EC 1.1.1.35). Catalysed by 3-hydroxyacyl-CoA dehydrogenase / enoyl-CoA hydratase / 3-hydroxybutyryl-CoA epimerase: fadJ.
20) 3-Oxooctanoyl-CoA <=> Hexanoyl-CoA + Acetyl-CoA. Hexanoyl-CoA + Acetyl-CoA <=> CoA + 3-Oxooctanoyl-CoA (R04747, EC 2.3.1.16). Catalysed by acetyl-CoA acyltransferase: fadA.
21) Hexanoyl-CoA => trans-Hex-2-enoyl-CoA. Hexanoyl-CoA + FAD <=> trans-Hex-2-enoyl-CoA + FADH2 (R04751, EC 1.3.8.1). Catalysed by butyryl-CoA dehydrogenase: mmgC_2 (Mal4_38560).
22) trans-Hex-2-enoyl-CoA <=> (S)-Hydroxyhexanoyl-CoA. (S)-Hydroxyhexanoyl-CoA <=> trans-Hex-2-enoyl-CoA + H2O (R04749, EC 4.2.1.17). Catalysed by 3-hydroxyacyl-CoA dehydrogenase / enoyl-CoA hydratase / 3-hydroxybutyryl-CoA epimerase: fadJ.
23) (S)-Hydroxyhexanoyl-CoA <=> 3-Oxohexanoyl-CoA. (S)-Hydroxyhexanoyl-CoA + NAD+ <=> 3-Oxohexanoyl-CoA + NADH + H+ (R04748, EC 1.1.1.35). Catalysed by 3-hydroxyacyl-CoA dehydrogenase / enoyl-CoA hydratase / 3-hydroxybutyryl-CoA epimerase: fadJ.
24) 3-Oxohexanoyl-CoA <=> Butanoyl-CoA + Acetyl-CoA. Acetyl-CoA + Butanoyl-CoA <=> CoA + 3-Oxohexanoyl-CoA (R01177, EC 2.3.1.16). Catalysed by acetyl-CoA acyltransferase: fadA.
25) Butanoyl-CoA <=> Crotonoyl-CoA. Butanoyl-CoA + FAD <=> FADH2 + Crotonoyl-CoA (R01175, EC 1.3.8.1). Catalysed by butyryl-CoA dehydrogenase: mmgC_2.
26) Crotonoyl-CoA <=> (S)-3-Hydroxybutanoyl-CoA. (S)-3-Hydroxybutanoyl-CoA <=> Crotonoyl-CoA + H2O (R03026, EC 4.2.1.17). Catalysed by 3-hydroxyacyl-CoA dehydrogenase / enoyl-CoA hydratase / 3-hydroxybutyryl-CoA epimerase: fadJ.
27) (S)-3-Hydroxybutanoyl-CoA <=> Acetoacetyl-CoA. (S)-3-Hydroxybutanoyl-CoA + NAD+ <=> Acetoacetyl-CoA + NADH + H+ (R01975, EC 1.1.1.35). Catalysed by 3-hydroxyacyl-CoA dehydrogenase / enoyl-CoA hydratase / 3-hydroxybutyryl-CoA epimerase: fadJ.
28) Acetoacetyl-CoA <=> Acetyl-CoA. 2 Acetyl-CoA <=> CoA + Acetoacetyl-CoA (R00238, EC 2.3.1.16). Catalysed by acetyl-CoA acyltransferase: fadA.

Further reactions
Hexadecanoic acid => Palmitoyl-CoA. ATP + Hexadecanoic acid + CoA <=> AMP + Palmitoyl-CoA + Diphosphate (R01280, EC 6.2.1.3). Catalysed by long-chain-fatty-acid---CoA ligase: fadD (Mal4_38590).
Hexadecanoyl-[acp] => 3-Oxostearoyl-[acp]. Hexadecanoyl-[acp] + Malonyl-[acyl-carrier protein] <=> 3-Oxostearoyl-[acp] + Acyl-carrier protein + CO2 (R07762, EC 2.3.1.179). Catalysed by 3-oxoacyl-[acyl-carrier-protein] synthase II: fabF_1, fabF_2, fabF_3, fabF_4, fabF_5, fabF_6, fabF_7.
3-Oxostearoyl-[acp] => (3R)-3-Hydroxyoctadecanoyl-[acyl-carrier protein]. 3-Oxostearoyl-[acp] + NADPH + H+ <=> (3R)-3-Hydroxyoctadecanoyl-[acyl-carrier protein] + NADP+ (R07763, EC 1.1.1.100). Catalysed by 3-oxoacyl-[acyl-carrier protein] reductase: fabG_2, fabL_1, fabG_7, fabG_8.
(3R)-3-Hydroxyoctadecanoyl-[acyl-carrier protein] => (2E)-Octadecenoyl-[acp]. (3R)-3-Hydroxyoctadecanoyl-[acyl-carrier protein] <=> (2E)-Octadecenoyl-[acp] + H2O (R07764, EC 2.3.1.-, 4.2.1.-). Catalysed by 3-hydroxyacyl-[acyl-carrier-protein] dehydratase: fabZ_1, fabZ_2, fabZ_3, fabZ_4, fabZ_5.
(2E)-Octadecenoyl-[acp] => Octadecanoyl-[acyl-carrier protein]. (2E)-Octadecenoyl-[acp] + NADH + H+ <=> Octadecanoyl-[acyl-carrier protein] + NAD+ (R07765, EC 1.3.1.9). Catalysed by enoyl-[acyl-carrier protein] reductase I: fabI_1, fabI_2.

Modules complete in this genome
beta-Oxidation, acyl-CoA synthesis (M00086)
Fatty acid biosynthesis, initiation (M00082)
Fatty acid biosynthesis, elongation (M00083)
